GCA_000012845.1 (dienerlab/2026_strain_course): MUC-GLYCAN DEG
Organism: an organism or community that the file does not name
77 reactions and 18 genes.

1. chitobiose N-acetylglucosaminohydrolase (rxn00016_c0), EC 3.2.1.52
   H2O + Chitobiose → 2 N-Acetyl-D-glucosamine  (cytosol)
   Genes: CP000140_1_1287 or CP000140_1_2366 or CP000140_1_2551 or CP000140_1_50 or CP000140_1_664
   KEGG R00022, R06141; MetaNetX MNXR95628

2. Galactosylglycerol galactohydrolase (rxn00819_c0), EC 3.2.1.22
   H2O + Galactosylglycerol → Glycerol + Galactose  (cytosol)
   Genes: CP000140_1_2854 or CP000140_1_2895 or CP000140_1_3152 or CP000140_1_447 or CP000140_1_534 or CP000140_1_91
   KEGG R01104; MetaNetX MNXR100115

3. 3-O-alpha-D-Galactosyl-1D-myo-inositol galactohydrolase (rxn00890_c0), EC 3.2.1.22
   H2O + Galactinol → Galactose + L-Inositol  (cytosol)
   Genes: CP000140_1_2854 or CP000140_1_2895 or CP000140_1_3152 or CP000140_1_447 or CP000140_1_534 or CP000140_1_91
   KEGG R01194, R06093; MetaNetX MNXR99984

4. Epimelibiose galactohydrolase (rxn00977_c0), EC 3.2.1.22
   H2O + Epimelibiose → Galactose + D-Mannose  (cytosol)
   Genes: CP000140_1_2854 or CP000140_1_2895 or CP000140_1_3152 or CP000140_1_447 or CP000140_1_534 or CP000140_1_91
   KEGG R01329, R06142; MetaNetX MNXR97918

5. glycosyl hydrolase family 35 protein (rxn01228_c0), EC 3.2.1.23
   H2O + Lactose-6-phosphate → Phosphate + LACT  (cytosol)
   Genes: CP000140_1_1540 or CP000140_1_2004 or CP000140_1_229 or CP000140_1_3126 or CP000140_1_998

6. Lactose galactohydrolase (rxn00816_c0), EC 3.2.1.23
   H2O + LACT → D-Glucose + Galactose  (cytosol)
   Genes: CP000140_1_1540 or CP000140_1_2004 or CP000140_1_229 or CP000140_1_3126 or CP000140_1_998
   KEGG R01100, R06114; MetaNetX MNXR101000

7. Lactose galactohydrolase (rxn15230_c0), EC 3.2.1.23
   H2O + LACT → Galactose + ALPHA-D-GLUCOSE  (cytosol)
   Genes: CP000140_1_1540 or CP000140_1_2004 or CP000140_1_229 or CP000140_1_3126 or CP000140_1_998

8. Melibiitol galactohydrolase (rxn02093_c0), EC 3.2.1.22
   H2O + Melibiitol → Galactose + Sorbitol  (cytosol)
   Genes: CP000140_1_2854 or CP000140_1_2895 or CP000140_1_3152 or CP000140_1_447 or CP000140_1_534 or CP000140_1_91
   KEGG R02926; MetaNetX MNXR101463

9. D-Galactosyl-D-galactosyl-D-glucosyl-N-acylsphingosine (rxn02492_c0), EC 3.2.1.22
   H2O + D-Galactosyl-D-galactosyl-D-glucosyl-N-acylsphingosine → Galactose + LacCer  (cytosol)
   Genes: CP000140_1_2854 or CP000140_1_2895 or CP000140_1_3152 or CP000140_1_447 or CP000140_1_534 or CP000140_1_91

10. beta-D-Galactosyl-1,4-beta-D-glucosylceramide galactohydrolase (rxn02409_c0), EC 3.2.1.23
   H2O + LacCer → beta D-Galactose + Glucocerebroside  (cytosol)
   Genes: CP000140_1_1540 or CP000140_1_2004 or CP000140_1_229 or CP000140_1_3126 or CP000140_1_998

11. beta-D-Galactosyl-1,4-beta-D-glucosylceramide galactohydrolase (rxn11567_c0), EC 3.2.1.23
   H2O + LacCer → Galactose + Glucocerebroside  (cytosol)
   Genes: CP000140_1_1540 or CP000140_1_2004 or CP000140_1_229 or CP000140_1_3126 or CP000140_1_998
   KEGG R03355, R06099; MetaNetX MNXR108115

12. R06099 (rxn15402_c0), EC 3.2.1.23
   H2O + LacCer → Glucocerebroside + alpha-D-Galactose  (cytosol)
   Genes: CP000140_1_1540 or CP000140_1_2004 or CP000140_1_229 or CP000140_1_3126 or CP000140_1_998

13. a-galactosidase (stachyose) (rxn02596_c0), EC 3.2.1.22
   H2O + Stachyose → Galactose + Melitose  (cytosol)
   Genes: CP000140_1_2854 or CP000140_1_2895 or CP000140_1_3152 or CP000140_1_447 or CP000140_1_534 or CP000140_1_91
   KEGG R03634, R06152; MetaNetX MNXR100010

14. Raffinose galactohydrolase (rxn00818_c0), EC 3.2.1.22
   H2O + Melitose → Sucrose + Galactose  (cytosol)
   Genes: CP000140_1_2854 or CP000140_1_2895 or CP000140_1_3152 or CP000140_1_447 or CP000140_1_534 or CP000140_1_91
   KEGG R01103, R06070; MetaNetX MNXR103419

15. Raffinose galactohydrolase (rxn15140_c0), EC 3.2.1.22
   H2O + Melitose → Sucrose + beta D-Galactose  (cytosol)
   Genes: CP000140_1_2854 or CP000140_1_2895 or CP000140_1_3152 or CP000140_1_447 or CP000140_1_534 or CP000140_1_91

16. Raffinose galactohydrolase (rxn15141_c0), EC 3.2.1.22
   H2O + Melitose → Sucrose + alpha-D-Galactose  (cytosol)
   Genes: CP000140_1_2854 or CP000140_1_2895 or CP000140_1_3152 or CP000140_1_447 or CP000140_1_534 or CP000140_1_91

17. Acylneuraminyl hydrolase (rxn02821_c0), EC 3.2.1.18
   H2O + GM4 → Neu5Ac + Cerebroside  (cytosol)
   Genes: CP000140_1_2963

18. alpha-galactosidase, putative / melibiase, putative / alpha-D-galactoside galactohydrolase, putative (rxn02822_c0), EC 3.2.1.22
   H2O + Digalactosylceramide ⇌ Cerebroside + Galactose  (cytosol)
   Genes: CP000140_1_2854 or CP000140_1_2895 or CP000140_1_3152 or CP000140_1_447 or CP000140_1_534 or CP000140_1_91

19. alpha-galactosidase, putative / melibiase, putative / alpha-D-galactoside galactohydrolase, putative (rxn06701_c0), EC 3.2.1.22
   H2O + DGDG ⇌ Galactose + MGDG  (cytosol)
   Genes: CP000140_1_2854 or CP000140_1_2895 or CP000140_1_3152 or CP000140_1_447 or CP000140_1_534 or CP000140_1_91

20. glycosyl hydrolase family 35 protein (rxn06751_c0), EC 3.2.1.23
   H2O + GM1 ⇌ Galactose + GM2  (cytosol)
   Genes: CP000140_1_1540 or CP000140_1_2004 or CP000140_1_229 or CP000140_1_3126 or CP000140_1_998

21. N-Acetyl-D-galactosaminyl-(N-acetylneuraminyl)-D-galactosyl-D- glucosylceramide N-acetylhexosaminohydrolase (rxn06737_c0), EC 3.2.1.52
   H2O + GM2 → N-Acetyl-D-chondrosamine + GM3  (cytosol)
   Genes: CP000140_1_1287 or CP000140_1_2366 or CP000140_1_2551 or CP000140_1_50 or CP000140_1_664
   KEGG R04586, R06004; MetaNetX MNXR108983

22. rxn06394 (rxn06394_c0), EC 3.2.1.18
   H2O + GM3 → Neu5Ac + LacCer  (cytosol)
   Genes: CP000140_1_2963
   KEGG R03491, R05999; MetaNetX MNXR108206

23. R03491 (rxn15404_c0), EC 3.2.1.18
   H2O + GM3 → LacCer + 5-acetamido-3,5-dideoxy-D-glycero-alpha-D-galacto-non-2-ulopyranosonate  (cytosol)
   Genes: CP000140_1_2963

24. R03491 (rxn15405_c0), EC 3.2.1.18
   H2O + GM3 → LacCer + 5-acetamido-3,5-dideoxy-D-glycero-beta-D-galacto-non-2-ulopyranosonate  (cytosol)
   Genes: CP000140_1_2963

25. rxn06752 (rxn06752_c0), EC 3.2.1.18
   H2O + GM2 → Neu5Ac + GA2  (cytosol)
   Genes: CP000140_1_2963
   KEGG R04634, R06012; MetaNetX MNXR109013

26. beta-D-Galactosyl-1,4-beta-D-glucosylceramide N-acetylhexosaminohydrolase (rxn02495_c0), EC 3.2.1.52
   H2O + GA2 → LacCer + N-Acetyl-D-chondrosamine  (cytosol)
   Genes: CP000140_1_1287 or CP000140_1_2366 or CP000140_1_2551 or CP000140_1_50 or CP000140_1_664
   KEGG R03492, R06001; MetaNetX MNXR108207

27. beta-D-Galactosyl-1,4-beta-D-glucosylceramide N-acetylhexosaminohydrolase (rxn15406_c0), EC 3.2.1.52
   H2O + GA2 → LacCer + N-Acetyl-beta-D-galactosamine  (cytosol)
   Genes: CP000140_1_1287 or CP000140_1_2366 or CP000140_1_2551 or CP000140_1_50 or CP000140_1_664

28. N-Acetyl-D-galactosaminyl-(N-acetylneuraminyl)-D-galactosyl-D- glucosylceramide N-acetylhexosaminohydrolase (rxn15478_c0), EC 3.2.1.52
   H2O + GM2 → GM3 + N-Acetyl-beta-D-galactosamine  (cytosol)
   Genes: CP000140_1_1287 or CP000140_1_2366 or CP000140_1_2551 or CP000140_1_50 or CP000140_1_664

29. R04634 (rxn15485_c0), EC 3.2.1.18
   H2O + GM2 → GA2 + 5-acetamido-3,5-dideoxy-D-glycero-alpha-D-galacto-non-2-ulopyranosonate  (cytosol)
   Genes: CP000140_1_2963

30. R04634 (rxn15486_c0), EC 3.2.1.18
   H2O + GM2 → GA2 + 5-acetamido-3,5-dideoxy-D-glycero-beta-D-galacto-non-2-ulopyranosonate  (cytosol)
   Genes: CP000140_1_2963

31. Trihexosylceramide N-acetylhexosaminohydrolase (rxn02922_c0), EC 3.2.1.52
   H2O + Globoside → N-Acetyl-D-chondrosamine + Trihexosylceramide  (cytosol)
   Genes: CP000140_1_1287 or CP000140_1_2366 or CP000140_1_2551 or CP000140_1_50 or CP000140_1_664
   KEGG R04184, R05963; MetaNetX MNXR108717

32. peptide-D-galactosyl-N-acetyl-alpha-D-galactosaminyl-L-serine D-galactosyl-N-acetyl-galactosaminohydrolase (rxn03121_c0), EC 3.2.1.97
   H2O + D-Galactosyl-3-(N-acetyl-beta-D-galactosaminyl)-L-serine → L-Serine + D-Galactosyl-3-N-acetyl-beta-D-galactosamine  (cytosol)

33. 3-Ketolactose galactohydrolase (rxn03273_c0), EC 3.2.1.23
   H2O + 3-Ketolactose → beta-D-Glucose + 3-Keto-beta-D-galactose  (cytosol)
   Genes: CP000140_1_1540 or CP000140_1_2004 or CP000140_1_229 or CP000140_1_3126 or CP000140_1_998
   KEGG R04783, R06144; MetaNetX MNXR109113

34. Gal-beta1->3GalNAc-beta1->4Gal-beta1->4Glc-beta1->1'Cer galactohydrolase (rxn03462_c0), EC 3.2.1.23
   H2O + GA1 → Galactose + GA2  (cytosol)
   Genes: CP000140_1_1540 or CP000140_1_2004 or CP000140_1_229 or CP000140_1_3126 or CP000140_1_998
   KEGG R05112, R05994; MetaNetX MNXR109324

35. Acylneuraminyl hydrolase (rxn03465_c0), EC 3.2.1.18
   H2O + GQ1 → Neu5Ac + GT1b  (cytosol)
   Genes: CP000140_1_2963
   KEGG R05115, R05996; MetaNetX MNXR109327

36. rxn03467 (rxn03467_c0), EC 3.2.1.18
   H2O + GT1b → Neu5Ac + GD1b  (cytosol)
   Genes: CP000140_1_2963
   KEGG R05117, R05998; MetaNetX MNXR109328

37. R05117 (rxn15517_c0), EC 3.2.1.18
   H2O + GT1b → GD1b + 5-acetamido-3,5-dideoxy-D-glycero-alpha-D-galacto-non-2-ulopyranosonate  (cytosol)
   Genes: CP000140_1_2963

38. R05117 (rxn15518_c0), EC 3.2.1.18
   H2O + GT1b → GD1b + 5-acetamido-3,5-dideoxy-D-glycero-beta-D-galacto-non-2-ulopyranosonate  (cytosol)
   Genes: CP000140_1_2963

39. rxn03838 (rxn03838_c0), EC 3.2.1.22
   H2O + Manninotriose → Galactose + Melibiose  (cytosol)
   Genes: CP000140_1_2854 or CP000140_1_2895 or CP000140_1_3152 or CP000140_1_447 or CP000140_1_534 or CP000140_1_91
   KEGG R05549, R06096; MetaNetX MNXR101747

40. melibiose galactohydrolase (rxn00817_c0), EC 3.2.1.22
   H2O + Melibiose → D-Glucose + Galactose  (cytosol)
   Genes: CP000140_1_2854 or CP000140_1_2895 or CP000140_1_3152 or CP000140_1_447 or CP000140_1_534 or CP000140_1_91
   KEGG R01101, R06091; MetaNetX MNXR97317

41. alpha-D-galactosidase (rxn15138_c0), EC 3.2.1.22
   H2O + Melibiose → beta-D-Glucose + alpha-D-Galactose  (cytosol)
   Genes: CP000140_1_2854 or CP000140_1_2895 or CP000140_1_3152 or CP000140_1_447 or CP000140_1_534 or CP000140_1_91

42. melibiose galactohydrolase (rxn15139_c0), EC 3.2.1.22
   H2O + Melibiose → ALPHA-D-GLUCOSE + alpha-D-Galactose  (cytosol)
   Genes: CP000140_1_2854 or CP000140_1_2895 or CP000140_1_3152 or CP000140_1_447 or CP000140_1_534 or CP000140_1_91

43. rxn06760 (rxn06760_c0), EC 3.2.1.18
   H2O + GD1a → Neu5Ac + GM1  (cytosol)
   Genes: CP000140_1_2963
   KEGG R04650, R06253; MetaNetX MNXR109025

44. D-Galactosyl-N-acetyl-D-galactosaminyl-(N-acetylneuraminyl)-D- galactosyl-D-glucosylceramide galactohydrolase (rxn11612_c0), EC 3.2.1.23
   H2O + GM1 → Galactose + GM2  (cytosol)
   Genes: CP000140_1_1540 or CP000140_1_2004 or CP000140_1_229 or CP000140_1_3126 or CP000140_1_998
   KEGG R04633, R06010; MetaNetX MNXR109012

45. D-Galactosyl-N-acetyl-D-galactosaminyl-(N-acetylneuraminyl)-D- galactosyl-D-glucosylceramide galactohydrolase (rxn15483_c0), EC 3.2.1.23
   H2O + GM1 → beta D-Galactose + GM2  (cytosol)
   Genes: CP000140_1_1540 or CP000140_1_2004 or CP000140_1_229 or CP000140_1_3126 or CP000140_1_998

46. D-Galactosyl-N-acetyl-D-galactosaminyl-(N-acetylneuraminyl)-D- galactosyl-D-glucosylceramide galactohydrolase (rxn15484_c0), EC 3.2.1.23
   H2O + GM1 → GM2 + alpha-D-Galactose  (cytosol)
   Genes: CP000140_1_1540 or CP000140_1_2004 or CP000140_1_229 or CP000140_1_3126 or CP000140_1_998

47. Digalactosylceramide galactohydrolase (rxn11587_c0), EC 3.2.1.22
   H2O + Digalactosylceramide → Galactose + Cerebroside  (cytosol)
   Genes: CP000140_1_2854 or CP000140_1_2895 or CP000140_1_3152 or CP000140_1_447 or CP000140_1_534 or CP000140_1_91

48. Digalactosyl-diacylglycerol galactohydrolase (rxn11609_c0), EC 3.2.1.22
   H2O + DGDG → Galactose + MGDG  (cytosol)
   Genes: CP000140_1_2854 or CP000140_1_2895 or CP000140_1_3152 or CP000140_1_447 or CP000140_1_534 or CP000140_1_91
   KEGG R04470; MetaNetX MNXR108908

49. chitobiose N-acetylglucosaminohydrolase (rxn15005_c0), EC 3.2.1.52
   H2O + Chitobiose → 2 N-Acetyl-beta-D-glucosamine  (cytosol)
   Genes: CP000140_1_1287 or CP000140_1_2366 or CP000140_1_2551 or CP000140_1_50 or CP000140_1_664

50. Galactosylglycerol galactohydrolase (rxn15142_c0), EC 3.2.1.22
   H2O + Galactosylglycerol → Glycerol + beta D-Galactose  (cytosol)
   Genes: CP000140_1_2854 or CP000140_1_2895 or CP000140_1_3152 or CP000140_1_447 or CP000140_1_534 or CP000140_1_91

51. Galactosylglycerol galactohydrolase (rxn15143_c0), EC 3.2.1.22
   H2O + Galactosylglycerol → Glycerol + alpha-D-Galactose  (cytosol)
   Genes: CP000140_1_2854 or CP000140_1_2895 or CP000140_1_3152 or CP000140_1_447 or CP000140_1_534 or CP000140_1_91

52. 1-alpha-D-Galactosyl-myo-inositol galactohydrolase (rxn15152_c0), EC 3.2.1.22
   H2O + Galactinol → L-Inositol + beta D-Galactose  (cytosol)
   Genes: CP000140_1_2854 or CP000140_1_2895 or CP000140_1_3152 or CP000140_1_447 or CP000140_1_534 or CP000140_1_91

53. 1-alpha-D-Galactosyl-myo-inositol galactohydrolase (rxn15153_c0), EC 3.2.1.22
   H2O + Galactinol → L-Inositol + alpha-D-Galactose  (cytosol)
   Genes: CP000140_1_2854 or CP000140_1_2895 or CP000140_1_3152 or CP000140_1_447 or CP000140_1_534 or CP000140_1_91

54. Epimelibiose galactohydrolase (rxn15179_c0), EC 3.2.1.22
   H2O + Epimelibiose → alpha-D-Galactose + ALPHA-D-MANNOSE  (cytosol)
   Genes: CP000140_1_2854 or CP000140_1_2895 or CP000140_1_3152 or CP000140_1_447 or CP000140_1_534 or CP000140_1_91

55. Melibiitol galactohydrolase (rxn15379_c0), EC 3.2.1.22
   H2O + Melibiitol → Sorbitol + beta D-Galactose  (cytosol)
   Genes: CP000140_1_2854 or CP000140_1_2895 or CP000140_1_3152 or CP000140_1_447 or CP000140_1_534 or CP000140_1_91

56. Melibiitol galactohydrolase (rxn15380_c0), EC 3.2.1.22
   H2O + Melibiitol → Sorbitol + alpha-D-Galactose  (cytosol)
   Genes: CP000140_1_2854 or CP000140_1_2895 or CP000140_1_3152 or CP000140_1_447 or CP000140_1_534 or CP000140_1_91

57. R03634 (rxn15417_c0), EC 3.2.1.22
   H2O + Stachyose → Melitose + beta D-Galactose  (cytosol)
   Genes: CP000140_1_2854 or CP000140_1_2895 or CP000140_1_3152 or CP000140_1_447 or CP000140_1_534 or CP000140_1_91

58. R03634 (rxn15418_c0), EC 3.2.1.22
   H2O + Stachyose → Melitose + alpha-D-Galactose  (cytosol)
   Genes: CP000140_1_2854 or CP000140_1_2895 or CP000140_1_3152 or CP000140_1_447 or CP000140_1_534 or CP000140_1_91

59. Acylneuraminyl hydrolase (rxn15442_c0), EC 3.2.1.18
   H2O + GM4 → Cerebroside + 5-acetamido-3,5-dideoxy-D-glycero-alpha-D-galacto-non-2-ulopyranosonate  (cytosol)
   Genes: CP000140_1_2963

60. Acylneuraminyl hydrolase (rxn15443_c0), EC 3.2.1.18
   H2O + GM4 → Cerebroside + 5-acetamido-3,5-dideoxy-D-glycero-beta-D-galacto-non-2-ulopyranosonate  (cytosol)
   Genes: CP000140_1_2963

61. Digalactosylceramide galactohydrolase (rxn15444_c0), EC 3.2.1.22
   H2O + Digalactosylceramide → beta D-Galactose + Cerebroside  (cytosol)
   Genes: CP000140_1_2854 or CP000140_1_2895 or CP000140_1_3152 or CP000140_1_447 or CP000140_1_534 or CP000140_1_91

62. Digalactosylceramide galactohydrolase (rxn15445_c0), EC 3.2.1.22
   H2O + Digalactosylceramide → Cerebroside + alpha-D-Galactose  (cytosol)
   Genes: CP000140_1_2854 or CP000140_1_2895 or CP000140_1_3152 or CP000140_1_447 or CP000140_1_534 or CP000140_1_91

63. Trihexosylceramide N-acetylhexosaminohydrolase (rxn15451_c0), EC 3.2.1.52
   H2O + Globoside → Trihexosylceramide + N-Acetyl-beta-D-galactosamine  (cytosol)
   Genes: CP000140_1_1287 or CP000140_1_2366 or CP000140_1_2551 or CP000140_1_50 or CP000140_1_664

64. Digalactosyl-diacylglycerol galactohydrolase (rxn15468_c0), EC 3.2.1.22
   H2O + 2,3-Di-O-acyl-1-O-(6-O-alpha-D-galactosyl-beta-D-galactosyl)-D- glycerol → beta D-Galactose + MGDG  (cytosol)
   Genes: CP000140_1_2854 or CP000140_1_2895 or CP000140_1_3152 or CP000140_1_447 or CP000140_1_534 or CP000140_1_91

65. Digalactosyl-diacylglycerol galactohydrolase (rxn15469_c0), EC 3.2.1.22
   H2O + 2,3-Di-O-acyl-1-O-(6-O-alpha-D-galactosyl-beta-D-galactosyl)-D- glycerol → MGDG + alpha-D-Galactose  (cytosol)
   Genes: CP000140_1_2854 or CP000140_1_2895 or CP000140_1_3152 or CP000140_1_447 or CP000140_1_534 or CP000140_1_91

66. R04650 (rxn15487_c0), EC 3.2.1.18
   H2O + GD1a → GM1 + 5-acetamido-3,5-dideoxy-D-glycero-alpha-D-galacto-non-2-ulopyranosonate  (cytosol)
   Genes: CP000140_1_2963

67. R04650 (rxn15488_c0), EC 3.2.1.18
   H2O + GD1a → GM1 + 5-acetamido-3,5-dideoxy-D-glycero-beta-D-galacto-non-2-ulopyranosonate  (cytosol)
   Genes: CP000140_1_2963

68. Gal-beta1->3GalNAc-beta1->4Gal-beta1->4Glc-beta1->1'Cer galactohydrolase (rxn15513_c0), EC 3.2.1.23
   H2O + GA1 → beta D-Galactose + GA2  (cytosol)
   Genes: CP000140_1_1540 or CP000140_1_2004 or CP000140_1_229 or CP000140_1_3126 or CP000140_1_998

69. Gal-beta1->3GalNAc-beta1->4Gal-beta1->4Glc-beta1->1'Cer galactohydrolase (rxn15514_c0), EC 3.2.1.23
   H2O + GA1 → GA2 + alpha-D-Galactose  (cytosol)
   Genes: CP000140_1_1540 or CP000140_1_2004 or CP000140_1_229 or CP000140_1_3126 or CP000140_1_998

70. Acylneuraminyl hydrolase (rxn15515_c0), EC 3.2.1.18
   H2O + GQ1 → GT1b + 5-acetamido-3,5-dideoxy-D-glycero-alpha-D-galacto-non-2-ulopyranosonate  (cytosol)
   Genes: CP000140_1_2963

71. Acylneuraminyl hydrolase (rxn15516_c0), EC 3.2.1.18
   H2O + GQ1 → GT1b + 5-acetamido-3,5-dideoxy-D-glycero-beta-D-galacto-non-2-ulopyranosonate  (cytosol)
   Genes: CP000140_1_2963

72. R05549 (rxn15541_c0), EC 3.2.1.22
   H2O + Manninotriose → Melibiose + alpha-D-Galactose  (cytosol)
   Genes: CP000140_1_2854 or CP000140_1_2895 or CP000140_1_3152 or CP000140_1_447 or CP000140_1_534 or CP000140_1_91

73. N-acetylglucosaminidase, extracellular (rxn90027_c0), EC 3.2.1.49
   H2O + N-Acetyl-beta-D-glucosaminyl-1,6-(N-acetyl-beta-D-glucosaminyl-1,3)- N-acetyl-D-galactosaminyl-R → N-Acetyl-beta-D-glucosaminyl-1,3-N-acetyl-D-galactosaminyl-R + N-Acetyl-D-glucosamine  (extracellular space)
   Genes: CP000140_1_1171

74. N-acetylglucosaminidase, extracellular (rxn90026_c0), EC 3.2.1.49
   H2O + N-Acetyl-beta-D-glucosaminyl-1,3-N-acetyl-D-galactosaminyl-R → N-Acetyl-D-glucosamine + -[GalNAc(alpha1->O)]Ser-  (extracellular space)
   Genes: CP000140_1_1171

75. N-acetylglucosaminidase, extracellular (rxn90028_c0), EC 3.2.1.49
   H2O + -[GalNAc(alpha1->O)]Ser- → N-Acetyl-D-chondrosamine + Protein-Linked Serine Or Threonine Residue (O-Glycosylation Site)-e0  (extracellular space)
   Genes: CP000140_1_1171

76. 3’-Sialyllactose hydrolase (rxn90134_c0), EC 3.2.1.18
   H2O + 3'-sialyllactose-c0 → LACT + Neu5Ac  (cytosol)
   Genes: CP000140_1_2963

77. 6’-Sialyllactose hydrolase (rxn90135_c0), EC 3.2.1.18
   H2O + 6'-sialyllactose-c0 → LACT + Neu5Ac  (cytosol)
   Genes: CP000140_1_2963

Genes: CP000140_1_1287, CP000140_1_2366, CP000140_1_2551, CP000140_1_50, CP000140_1_664, CP000140_1_1540, CP000140_1_2004, CP000140_1_229, CP000140_1_3126, CP000140_1_998, CP000140_1_2854, CP000140_1_2895, CP000140_1_3152, CP000140_1_447, CP000140_1_534, CP000140_1_91, CP000140_1_2963, CP000140_1_1171